Pathway: Metabolic pathways - Nocardia seriolae (part 7 of 9)
KEGG pathway nsr01100
Organism: Nocardia seriolae (Prokaryotes > Bacteria > Actinomycetota > Nocardia)
Genes are placed on KEGG's reference pathway by orthology. The organism may not use every step.

## Further reactions
Acetyl adenylate <=> Acetyl-CoA. Acetyl adenylate + CoA <=> AMP + Acetyl-CoA (R00236, EC 6.2.1.1). Catalysed by acetyl-CoA synthetase: acsS, NS506_02708, NS506_03408, NS506_03409, NS506_04410.
Acetaldehyde <=> Acetate. Acetaldehyde + NAD+ + H2O <=> Acetate + NADH + H+ (R00710, EC 1.2.1.3). Catalysed by aldehyde dehydrogenase (NAD+): NS506_00422, NS506_01040.
Acetaldehyde <=> Acetate. Acetaldehyde + NADP+ + H2O <=> Acetate + NADPH + H+ (R00711, EC 1.2.1.-). Catalysed by aldehyde dehydrogenase: aldB (NS506_02347), NS506_04607.
Pyruvate <=> (R)-Lactate. (R)-Lactate + 2 Ferricytochrome c <=> Pyruvate + 2 Ferrocytochrome c + 2 H+ (R00197, EC 1.1.2.4). Catalysed by D-lactate dehydrogenase (cytochrome): NS506_04898.
Acetyl phosphate <=> Acetate. Acetyl phosphate + H2O <=> Acetate + Orthophosphate (R00317, EC 3.6.1.7). Catalysed by acylphosphatase: acyP (NS506_06496).
Pyruvate <=> Acetyl-CoA. Acetyl-CoA + Formate <=> CoA + Pyruvate (R00212, EC 2.3.1.54). Catalysed by formate C-acetyltransferase: pflD (NS506_06894).
D-Alanine <=> D-Alanyl-D-alanine. ATP + 2 D-Alanine <=> ADP + Orthophosphate + D-Alanyl-D-alanine (R01150, EC 6.3.2.4). Catalysed by D-alanine-D-alanine ligase: NS506_06548.
Pyruvate <=> Mercaptopyruvate. Mercaptopyruvate + Thioredoxin <=> Hydrogen sulfide + Pyruvate + Thioredoxin disulfide (R03105, EC 2.8.1.2). Catalysed by thiosulfate/3-mercaptopyruvate sulfurtransferase: mpsT (NS506_01393), NS506_07255, NS506_07299.
D-Cysteine <=> Pyruvate. D-Cysteine + H2O <=> Hydrogen sulfide + Ammonia + Pyruvate (R01874, EC 4.4.1.15). Catalysed by D-cysteine desulfhydrase: dcyD (NS506_05485).
L-Cysteine + [Enzyme]-cysteine <=> [Enzyme]-S-sulfanylcysteine. [Enzyme]-cysteine + L-Cysteine <=> [Enzyme]-S-sulfanylcysteine + L-Alanine (R07460, EC 2.8.1.7). Catalysed by cysteine desulfurase: NS506_06645.
3-Sulfino-L-alanine <=> Hypotaurine. 3-Sulfino-L-alanine <=> Hypotaurine + CO2 (R02466, EC 4.1.1.15). Catalysed by glutamate decarboxylase: gadB.
Taurine <=> L-Cysteate. L-Cysteate <=> Taurine + CO2 (R01682, EC 4.1.1.15). Catalysed by glutamate decarboxylase: gadB.
Taurine <=> Sulfoacetaldehyde. Taurine + 2-Oxoglutarate <=> Sulfoacetaldehyde + L-Glutamate (R01684, EC 2.6.1.55). Catalysed by taurine---2-oxoglutarate transaminase: NS506_06337.
Phosphoenolpyruvate <=> Pyruvate. Nucleoside triphosphate + Pyruvate <=> NDP + Phosphoenolpyruvate (R02320, EC 2.7.1.40). Catalysed by pyruvate kinase: NS506_03521, NS506_05159.
Phosphoenolpyruvate <=> Enolpyruvoyl-2-diphospho-5'-guanosine. Phosphoenolpyruvate + GTP <=> Enolpyruvoyl-2-diphospho-5'-guanosine + Diphosphate (R12646, EC 2.7.7.105). Catalysed by 2-phospho-L-lactate/phosphoenolpyruvate guanylyltransferase: cofC.
Enolpyruvoyl-2-diphospho-5'-guanosine <=> Dehydro coenzyme F420-0. Enolpyruvoyl-2-diphospho-5'-guanosine + 7,8-Didemethyl-8-hydroxy-5-deazariboflavin <=> GMP + Dehydro coenzyme F420-0 (R12648, EC 2.7.8.28). Catalysed by LPPG:FO 2-phospho-L-lactate transferase: cofD.
Dehydro coenzyme F420-0 <=> Coenzyme F420-0. Coenzyme F420-0 + FMN <=> Dehydro coenzyme F420-0 + Reduced FMN (R12720, EC 1.3.8.17). Catalysed by dehydro coenzyme F420 reductase / coenzyme F420-0:L-glutamate ligase / coenzyme F420-1:gamma-L-glutamate ligase: cofE.
Oxaloacetate <=> L-Aspartate. L-Aspartate + H2O + Oxygen <=> Oxaloacetate + Ammonia + Hydrogen peroxide (R00357, EC 1.4.3.16). Catalysed by L-aspartate oxidase: NS506_03465.
2-Oxoglutarate <=> Succinyl-CoA. 2-Oxoglutarate + CoA + NAD+ <=> Succinyl-CoA + CO2 + NADH + H+ (R08549, EC 1.2.1.105). Catalysed by dihydrolipoyl dehydrogenase: pdhD, NS506_03143; multifunctional 2-oxoglutarate metabolism enzyme: NS506_02005.
D-Glutamate <=> D-Glutamine. D-Glutamine + H2O <=> D-Glutamate + Ammonia (R01579, EC 3.5.1.2). Catalysed by glutaminase: glsA; phosphoribosylformylglycinamidine synthase subunit PurQ / glutaminase: NS506_01362.
Lanosterol <=> 4,4-Dimethyl-5alpha-cholesta-8,14,24-trien-3beta-ol. Lanosterol + 6 Reduced ferredoxin + 6 H+ + 3 Oxygen <=> 4,4-Dimethyl-5alpha-cholesta-8,14,24-trien-3beta-ol + Formate + 6 Oxidized ferredoxin + 4 H2O (R12323, EC 1.14.15.36). Catalysed by sterol 14alpha-demethylase: NS506_00432.
2-Methylpropanoyl-CoA <=> 2-Methylprop-2-enoyl-CoA. 2-Methylpropanoyl-CoA + Acceptor <=> 2-Methylprop-2-enoyl-CoA + Reduced acceptor (R02661, EC 1.3.8.5, 1.3.8.7). Catalysed by acyl-CoA dehydrogenase: NS506_01180, NS506_01199, NS506_01209, NS506_02531, NS506_03846, NS506_04634, NS506_04828, NS506_05264, NS506_05310; short-chain 2-methylacyl-CoA dehydrogenase: NS506_01427.
2-Methylprop-2-enoyl-CoA <=> (S)-3-Hydroxyisobutyryl-CoA. 2-Methylprop-2-enoyl-CoA + H2O <=> (S)-3-Hydroxyisobutyryl-CoA (R04224, EC 4.2.1.17). Catalysed by enoyl-CoA hydratase: NS506_01422, NS506_05844, NS506_06680, NS506_07230; 3-hydroxyacyl-CoA dehydrogenase / enoyl-CoA hydratase / 3-hydroxybutyryl-CoA epimerase: fadJ.
(S)-3-Hydroxyisobutyrate <=> (S)-Methylmalonate semialdehyde. (S)-3-Hydroxyisobutyrate + NAD+ <=> (S)-Methylmalonate semialdehyde + NADH + H+ (R05066, EC 1.1.1.31). Catalysed by 3-hydroxyisobutyrate dehydrogenase: NS506_04510, NS506_07231.
(S)-Methylmalonate semialdehyde <=> Propanoyl-CoA. (S)-Methylmalonate semialdehyde + CoA + NAD+ <=> Propanoyl-CoA + CO2 + NADH + H+ (R00935, EC 1.2.1.27). Catalysed by malonate-semialdehyde dehydrogenase (acetylating) / methylmalonate-semialdehyde dehydrogenase: mmsA, NS506_07234.
(S)-Methylmalonate semialdehyde <=> Methylmalonate. (S)-Methylmalonate semialdehyde + NAD+ + H2O <=> Methylmalonate + NADH + H+ (R03869, EC 1.2.1.3). Catalysed by aldehyde dehydrogenase (NAD+): NS506_00422, NS506_01040.
(S)-Methylmalonate semialdehyde <=> L-3-Aminoisobutanoate. L-3-Aminoisobutanoate + 2-Oxoglutarate <=> (S)-Methylmalonate semialdehyde + L-Glutamate (R04188, EC 2.6.1.22). Catalysed by 4-aminobutyrate aminotransferase / (S)-3-amino-2-methylpropionate transaminase / 5-aminovalerate transaminase: gabT.
2-Methylpropanoyl-CoA <=> [Dihydrolipoyllysine-residue (2-methylpropanoyl)transferase] S-(2-methylpropanoyl)dihydrolipoyllysine. 2-Methylpropanoyl-CoA + Enzyme N6-(dihydrolipoyl)lysine <=> CoA + [Dihydrolipoyllysine-residue (2-methylpropanoyl)transferase] S-(2-methylpropanoyl)dihydrolipoyllysine (R02662, EC 2.3.1.168). Catalysed by 2-oxoisovalerate dehydrogenase E2 component (dihydrolipoyl transacylase): NS506_07260.
Phenylpyruvate <=> 2-Hydroxyphenylacetate. Phenylpyruvate + Oxygen <=> 2-Hydroxyphenylacetate + CO2 (R01372, EC 1.13.11.27). Catalysed by 4-hydroxyphenylpyruvate dioxygenase: hppD, NS506_07851.
2-Phenylacetamide <=> Phenylacetic acid. 2-Phenylacetamide + H2O <=> Phenylacetic acid + Ammonia (R02540, EC 3.5.1.4). Catalysed by amidase: gatA (NS506_00343), NS506_02881, NS506_03921, NS506_04197, NS506_04623, NS506_04905, NS506_04940, NS506_04967.
Maleylpyruvate <=> 3-Fumarylpyruvate (R03868, EC 5.2.1.4). Catalysed by maleylpyruvate isomerase: NS506_00859, NS506_03864.
L-Phenylalanine <=> 2-Phenylacetamide. L-Phenylalanine + Oxygen <=> 2-Phenylacetamide + CO2 (R00698, EC 1.11.1.21). Catalysed by catalase-peroxidase: katG (NS506_04766).
L-Phenylalanine <=> Phenethylamine. L-Phenylalanine <=> Phenethylamine + CO2 (R00699, EC 4.1.1.28). Catalysed by aromatic-L-amino-acid/L-tryptophan decarboxylase: NS506_04357.
L-Phenylalanine <=> L-Tyrosine. Tetrahydrobiopterin + L-Phenylalanine + Oxygen <=> Dihydrobiopterin + L-Tyrosine + H2O (R01795, EC 1.14.16.1). Catalysed by phenylalanine-4-hydroxylase: phhA (NS506_07361).
Mandelonitrile <=> Prunasin. Prunasin + H2O <=> Mandelonitrile + D-Glucose (R02558, EC 3.2.1.21). Catalysed by beta-glucosidase: bglX (NS506_03977); beta-glucosidase: bglB (NS506_02265), NS506_03950, NS506_04789, NS506_04790, NS506_05630, NS506_06276.
Prunasin <=> Amygdalin. Prunasin + D-Glucose <=> Amygdalin + H2O (R02985, EC 3.2.1.21). Catalysed by beta-glucosidase: bglX; beta-glucosidase: bglB, NS506_03950, NS506_04789, NS506_04790, NS506_05630, NS506_06276.
Quercetin <=> Isoquercitrin. Isoquercitrin + H2O <=> Quercetin + beta-D-Glucose (R13065, EC 3.2.1.21). Catalysed by beta-glucosidase: bglX; beta-glucosidase: bglB, NS506_03950, NS506_04789, NS506_04790, NS506_05630, NS506_06276.
4-Coumaryl alcohol <=> p-Hydroxyphenyl lignin (R04007, EC 1.11.1.21). Catalysed by catalase-peroxidase: katG.
Coniferyl alcohol <=> Guaiacyl lignin (R02596, EC 1.11.1.21). Catalysed by catalase-peroxidase: katG.
Sinapyl alcohol <=> Syringyl lignin (R03919, EC 1.11.1.21). Catalysed by catalase-peroxidase: katG.
Itaconate <=> Itaconyl-CoA. ATP + Itaconate + CoA <=> ADP + Orthophosphate + Itaconyl-CoA (R02404, EC 6.2.1.5). Catalysed by succinyl-CoA synthetase alpha subunit: mtkB; succinyl-CoA synthetase beta subunit: sucC.
2-Deoxy-5-keto-D-gluconic acid 6-phosphate <=> 2-Deoxy-5-keto-D-gluconic acid. 2-Deoxy-5-keto-D-gluconic acid + ATP <=> 2-Deoxy-5-keto-D-gluconic acid 6-phosphate + ADP (R05661, EC 2.7.1.92). Catalysed by 5-dehydro-2-deoxygluconokinase: iolC (NS506_05502).
D-Fructose 6-phosphate <=> D-Fructose 1,6-bisphosphate. Diphosphate + D-Fructose 6-phosphate <=> Orthophosphate + D-Fructose 1,6-bisphosphate (R00764, EC 2.7.1.90). Catalysed by ATP-dependent phosphofructokinase / diphosphate-dependent phosphofructokinase: pfkA.
GTP <=> GMP. GTP + H2O <=> GMP + Diphosphate (R00426, EC 3.6.1.9). Catalysed by nucleoside triphosphate diphosphatase: rdgB.
GTP <=> Guanosine 3'-diphosphate 5'-triphosphate. ATP + GTP <=> AMP + Guanosine 3'-diphosphate 5'-triphosphate (R00429, EC 2.7.6.5). Catalysed by GTP diphosphokinase / guanosine-3',5'-bis(diphosphate) 3'-diphosphatase: NS506_05588.
Guanosine 3'-diphosphate 5'-triphosphate <=> Guanosine 3',5'-bis(diphosphate). Guanosine 3'-diphosphate 5'-triphosphate + H2O <=> Guanosine 3',5'-bis(diphosphate) + Orthophosphate (R03409, EC 3.6.1.11, 3.6.1.40). Catalysed by exopolyphosphatase / guanosine-5'-triphosphate,3'-diphosphate pyrophosphatase: NS506_00149, NS506_01695.
Guanosine 3',5'-bis(diphosphate) <=> GDP. Guanosine 3',5'-bis(diphosphate) + H2O <=> GDP + Diphosphate (R00336, EC 3.1.7.2). Catalysed by GTP diphosphokinase / guanosine-3',5'-bis(diphosphate) 3'-diphosphatase: NS506_05588.
GDP <=> GTP. GTP + Pyruvate <=> GDP + Phosphoenolpyruvate (R00430, EC 2.7.1.40). Catalysed by pyruvate kinase: NS506_03521, NS506_05159.
GTP <=> 3',5'-Cyclic GMP. GTP <=> 3',5'-Cyclic GMP + Diphosphate (R00434, EC 4.6.1.1). Catalysed by adenylate cyclase: NS506_00643, NS506_01018, NS506_01818.
Guanosine <=> Guanine. Guanosine + H2O <=> Guanine + D-Ribose (R01677, EC 3.2.2.1). Catalysed by purine nucleosidase: iunH (NS506_04843).
Guanine <=> GMP. GMP + Diphosphate <=> Guanine + 5-Phospho-alpha-D-ribose 1-diphosphate (R01229, EC 2.4.2.8). Catalysed by hypoxanthine phosphoribosyltransferase: hprT (NS506_00345).
Xanthosine <=> Xanthine. Xanthosine + H2O <=> Xanthine + D-Ribose (R02143, EC 3.2.2.1). Catalysed by purine nucleosidase: iunH.
Xanthine <=> Xanthosine 5'-phosphate. Xanthosine 5'-phosphate + Diphosphate <=> Xanthine + 5-Phospho-alpha-D-ribose 1-diphosphate (R02142, EC 2.4.2.8). Catalysed by hypoxanthine phosphoribosyltransferase: hprT.
Xanthosine 5'-phosphate <=> Xanthosine. Xanthosine 5'-phosphate + H2O <=> Xanthosine + Orthophosphate (R02719, EC 3.1.3.5). Catalysed by 5'-nucleotidase: NS506_06978; 5'-nucleotidase: NS506_01162.
Xanthosine <=> Xanthine. Xanthosine + Orthophosphate <=> Xanthine + alpha-D-Ribose 1-phosphate (R02297, EC 2.4.2.1). Catalysed by purine-nucleoside phosphorylase: punA; purine/pyrimidine-nucleoside phosphorylase: NS506_05585.
dGTP <=> dGMP. dGTP + H2O <=> dGMP + Diphosphate (R01855, EC 3.6.1.-). Catalysed by XTP/dITP diphosphohydrolase: NS506_07151.
dGTP <=> Deoxyguanosine. dGTP + H2O <=> Deoxyguanosine + Triphosphate (R01856, EC 3.1.5.1). Catalysed by dGTPase: NS506_02904.
Deoxyguanosine <=> dGMP. dGMP + H2O <=> Deoxyguanosine + Orthophosphate (R01968, EC 3.1.3.5). Catalysed by 5'-nucleotidase: NS506_06978; 5'-nucleotidase: NS506_01162.
Deoxyguanosine <=> Guanine. Deoxyguanosine + Orthophosphate <=> Guanine + 2-Deoxy-D-ribose 1-phosphate (R01969, EC 2.4.2.1). Catalysed by purine-nucleoside phosphorylase: punA.
GTP <=> dGTP. GTP + Formate <=> dGTP + CO2 + H2O (R11633, EC 1.1.98.6). Catalysed by ribonucleoside-triphosphate reductase (formate): nrdD (NS506_06914).
Dihydrofolate <=> Folate. Dihydrofolate + NAD+ <=> Folate + NADH + H+ (R02235, EC 1.5.1.3). Catalysed by dihydrofolate reductase: NS506_01473.
Folate <=> Tetrahydrofolate. Tetrahydrofolate + 2 NAD+ <=> Folate + 2 NADH + 2 H+ (R00937, EC 1.5.1.3). Catalysed by dihydrofolate reductase: NS506_01473.
Tetrahydrofolate <=> 10-Formyltetrahydrofolate. 10-Formyltetrahydrofolate + H2O <=> Formate + Tetrahydrofolate (R00944, EC 3.5.1.10). Catalysed by formyltetrahydrofolate deformylase: purU (NS506_00186).
Folinic acid <=> 5,10-Methenyltetrahydrofolate. ATP + Folinic acid + H+ <=> ADP + Orthophosphate + 5,10-Methenyltetrahydrofolate (R02301, EC 6.3.3.2). Catalysed by 5-formyltetrahydrofolate cyclo-ligase: NS506_01535.
Tetrahydrofolate <=> 10-Formyltetrahydrofolate. L-Methionyl-tRNA + 10-Formyltetrahydrofolate <=> Tetrahydrofolate + N-Formylmethionyl-tRNA (R03940, EC 2.1.2.9). Catalysed by methionyl-tRNA formyltransferase: NS506_04130, NS506_07609.
Tetrahydrofolate <=> 5,10-Methenyltetrahydrofolate. 5'-Phosphoribosylglycinamide + 5,10-Methenyltetrahydrofolate + H2O <=> 5'-Phosphoribosyl-N-formylglycinamide + Tetrahydrofolate (R04326, EC 2.1.2.2). Catalysed by phosphoribosylglycinamide formyltransferase 1: purN.
Folate <=> Tetrahydrofolate. Tetrahydrofolate + 2 NADP+ <=> Folate + 2 NADPH + 2 H+ (R00940, EC 1.5.1.3). Catalysed by dihydrofolate reductase: NS506_01473.
Dihydrofolate <=> Folate. Dihydrofolate + NADP+ <=> Folate + NADPH + H+ (R02236, EC 1.5.1.3). Catalysed by dihydrofolate reductase: NS506_01473.
L-Methionine <=> Methanethiol. O-Acetyl-L-homoserine + Methanethiol <=> L-Methionine + Acetate (R00651, EC 2.5.1.49). Catalysed by O-acetylhomoserine (thiol)-lyase: metY (NS506_07399).
Thiosulfate <=> Sulfite. Thiosulfate + Cyanide ion <=> Sulfite + Thiocyanate (R01931, EC 2.8.1.1). Catalysed by thiosulfate/3-mercaptopyruvate sulfurtransferase: mpsT, NS506_07255, NS506_07299.
Adenylyl sulfate <=> P1,P4-Bis(5'-adenosyl)tetraphosphate. Adenylyl sulfate + ATP <=> Sulfate + P1,P4-Bis(5'-adenosyl)tetraphosphate (R01618, EC 2.7.7.53). Catalysed by ATP adenylyltransferase: NS506_03885.
AMP <=> Adenosine. ATP + Adenosine <=> ADP + AMP (R00185, EC 2.7.1.20). Catalysed by adenosine kinase: NS506_03249.
Adenosine <=> Adenine. Adenosine + H2O <=> Adenine + D-Ribose (R01245, EC 3.2.2.1). Catalysed by purine nucleosidase: iunH.
Adenosine <=> Adenine. Adenosine + Orthophosphate <=> Adenine + alpha-D-Ribose 1-phosphate (R01561, EC 2.4.2.1). Catalysed by purine-nucleoside phosphorylase: punA; purine-nucleoside/S-methyl-5'-thioadenosine phosphorylase / adenosine deaminase: NS506_03358; purine/pyrimidine-nucleoside phosphorylase: NS506_05585.
AMP <=> Adenine. AMP + Diphosphate <=> Adenine + 5-Phospho-alpha-D-ribose 1-diphosphate (R00190, EC 2.4.2.7). Catalysed by adenine phosphoribosyltransferase: aprT (NS506_05596).
P1,P4-Bis(5'-adenosyl)tetraphosphate <=> ADP. ADP + ATP <=> Orthophosphate + P1,P4-Bis(5'-adenosyl)tetraphosphate (R00126, EC 2.7.7.53). Catalysed by ATP adenylyltransferase: NS506_03885.
ATP <=> AMP. ATP + H2O <=> AMP + Diphosphate (R00087, EC 3.6.1.9). Catalysed by nucleoside triphosphate diphosphatase: rdgB.
ATP <=> 3',5'-Cyclic AMP. ATP <=> 3',5'-Cyclic AMP + Diphosphate (R00089, EC 4.6.1.1). Catalysed by adenylate cyclase: NS506_00643, NS506_01018, NS506_01818.
3',5'-Cyclic AMP <=> AMP. 3',5'-Cyclic AMP + H2O <=> AMP (R00191, EC 3.1.4.53). Catalysed by 3',5'-cyclic-AMP phosphodiesterase: NS506_01685, NS506_05163, NS506_05305, NS506_07734.
dATP <=> dADP. dATP + Pyruvate <=> dADP + Phosphoenolpyruvate (R01138, EC 2.7.1.40). Catalysed by pyruvate kinase: NS506_03521, NS506_05159.
dADP <=> dAMP. ATP + dAMP <=> ADP + dADP (R01547, EC 2.7.4.3). Catalysed by adenylate kinase: NS506_07558.
dAMP <=> Deoxyadenosine. dAMP + H2O <=> Deoxyadenosine + Orthophosphate (R02088, EC 3.1.3.5). Catalysed by 5'-nucleotidase: NS506_06978; 5'-nucleotidase: NS506_01162.
Deoxyadenosine <=> Deoxyinosine. Deoxyadenosine + H2O <=> Deoxyinosine + Ammonia (R02556, EC 3.5.4.4). Catalysed by adenosine deaminase: NS506_07344.
Deoxyadenosine <=> Adenine. Deoxyadenosine + Orthophosphate <=> Adenine + 2-Deoxy-D-ribose 1-phosphate (R02557, EC 2.4.2.1). Catalysed by purine-nucleoside phosphorylase: punA.
ATP <=> dATP. ATP + Formate <=> dATP + CO2 + H2O (R11634, EC 1.1.98.6). Catalysed by ribonucleoside-triphosphate reductase (formate): nrdD.
Methanesulfonic acid <=> Sulfite. Methanesulfonic acid + Reduced FMN + Oxygen <=> FMN + Sulfite + H2O + Formaldehyde (R10206, EC 1.14.14.34, 1.14.14.5). Catalysed by FMN reductase: ssuE (NS506_02841); alkanesulfonate monooxygenase: NS506_06983.
Cob(I)yrinate a,c diamide <=> Adenosyl cobyrinate a,c diamide. Cob(I)yrinate a,c diamide + ATP <=> Adenosyl cobyrinate a,c diamide + Triphosphate (R05220, EC 2.5.1.17). Catalysed by cob(I)alamin adenosyltransferase: mmaB; cob(I)alamin adenosyltransferase: NS506_06355.
1-(5'-Phosphoribosyl)-5-amino-4-imidazolecarboxamide <=> 5-Amino-4-imidazolecarboxyamide. 1-(5'-Phosphoribosyl)-5-amino-4-imidazolecarboxamide + Diphosphate <=> 5-Amino-4-imidazolecarboxyamide + 5-Phospho-alpha-D-ribose 1-diphosphate (R04378, EC 2.4.2.7). Catalysed by adenine phosphoribosyltransferase: aprT.
Inosine <=> Hypoxanthine. Inosine + H2O <=> Hypoxanthine + D-Ribose (R01770, EC 3.2.2.1). Catalysed by purine nucleosidase: iunH.
Hypoxanthine <=> Deoxyinosine. Deoxyinosine + Orthophosphate <=> Hypoxanthine + 2-Deoxy-D-ribose 1-phosphate (R02748, EC 2.4.2.1). Catalysed by purine-nucleoside phosphorylase: punA.
IMP <=> Hypoxanthine. IMP + Diphosphate <=> Hypoxanthine + 5-Phospho-alpha-D-ribose 1-diphosphate (R01132, EC 2.4.2.8). Catalysed by hypoxanthine phosphoribosyltransferase: hprT.
IMP <=> GMP. IMP + Ammonia + NADP+ <=> GMP + NADPH + H+ (R01134, EC 1.7.1.7). Catalysed by GMP reductase: guaB (NS506_05251).
Dimethylallyl diphosphate <=> tRNA containing 6-isopentenyladenosine. Dimethylallyl diphosphate + tRNA adenine <=> Diphosphate + tRNA containing 6-isopentenyladenosine (R01122, EC 2.5.1.75). Catalysed by tRNA dimethylallyltransferase: miaA (NS506_06088).
3-Methyl-2-oxobutanoic acid <=> L-Valine. L-Valine + Pyruvate <=> 3-Methyl-2-oxobutanoic acid + L-Alanine (R01215, EC 2.6.1.66). Catalysed by alanine-synthesizing transaminase: alaA, NS506_05857.
3-Methyl-2-oxobutanoic acid <=> L-Valine. L-Valine + H2O + NAD+ <=> 3-Methyl-2-oxobutanoic acid + Ammonia + NADH + H+ (R01434, EC 1.4.1.23). Catalysed by valine dehydrogenase (NAD+): NS506_07055.
3-Methyl-2-oxobutanoic acid <=> [Dihydrolipoyllysine-residue (2-methylpropanoyl)transferase] S-(2-methylpropanoyl)dihydrolipoyllysine. 3-Methyl-2-oxobutanoic acid + Enzyme N6-(lipoyl)lysine <=> [Dihydrolipoyllysine-residue (2-methylpropanoyl)transferase] S-(2-methylpropanoyl)dihydrolipoyllysine + CO2 (R01701, EC 1.2.4.4). Catalysed by 2-oxoisovalerate dehydrogenase E1 component subunit alpha: NS506_07258; 2-oxoisovalerate dehydrogenase E1 component subunit beta: NS506_07259; 2-oxoisovalerate dehydrogenase E1 component: bkdA.
2-Oxobutanoate <=> Propanoyl-CoA. 2-Oxobutanoate + CoA <=> Propanoyl-CoA + Formate (R06987, EC 2.3.1.54). Catalysed by formate C-acetyltransferase: pflD.
2-Oxobutanoate <=> 2-(alpha-Hydroxypropyl)thiamine diphosphate. 2-Oxobutanoate + Thiamin diphosphate <=> 2-(alpha-Hydroxypropyl)thiamine diphosphate + CO2 (R10996, EC 1.2.4.4). Catalysed by 2-oxoisovalerate dehydrogenase E1 component subunit alpha: NS506_07258; 2-oxoisovalerate dehydrogenase E1 component subunit beta: NS506_07259; 2-oxoisovalerate dehydrogenase E1 component: bkdA.
2-(alpha-Hydroxypropyl)thiamine diphosphate <=> Enzyme N6-(S-propyldihydrolipoyl)lysine. 2-(alpha-Hydroxypropyl)thiamine diphosphate + Enzyme N6-(lipoyl)lysine <=> Enzyme N6-(S-propyldihydrolipoyl)lysine + Thiamin diphosphate (R10997, EC 1.2.4.4). Catalysed by 2-oxoisovalerate dehydrogenase E1 component subunit alpha: NS506_07258; 2-oxoisovalerate dehydrogenase E1 component subunit beta: NS506_07259; 2-oxoisovalerate dehydrogenase E1 component: bkdA.
(S)-3-Methyl-2-oxopentanoic acid <=> [Dihydrolipoyllysine-residue (2-methylpropanoyl)transferase] S-(2-methylbutanoyl)dihydrolipoyllysine. (S)-3-Methyl-2-oxopentanoic acid + Enzyme N6-(lipoyl)lysine <=> [Dihydrolipoyllysine-residue (2-methylpropanoyl)transferase] S-(2-methylbutanoyl)dihydrolipoyllysine + CO2 (R04225, EC 1.2.4.4). Catalysed by 2-oxoisovalerate dehydrogenase E1 component subunit alpha: NS506_07258; 2-oxoisovalerate dehydrogenase E1 component subunit beta: NS506_07259; 2-oxoisovalerate dehydrogenase E1 component: bkdA.
(S)-2-Methylbutanoyl-CoA <=> [Dihydrolipoyllysine-residue (2-methylpropanoyl)transferase] S-(2-methylbutanoyl)dihydrolipoyllysine. (S)-2-Methylbutanoyl-CoA + Enzyme N6-(dihydrolipoyl)lysine <=> CoA + [Dihydrolipoyllysine-residue (2-methylpropanoyl)transferase] S-(2-methylbutanoyl)dihydrolipoyllysine (R03174, EC 2.3.1.168). Catalysed by 2-oxoisovalerate dehydrogenase E2 component (dihydrolipoyl transacylase): NS506_07260.
D-Fructose 1-phosphate <=> Glycerone phosphate. D-Fructose 1-phosphate <=> Glycerone phosphate + D-Glyceraldehyde (R02568, EC 4.1.2.13). Catalysed by fructose-bisphosphate aldolase, class II: fbaA, NS506_02336.
D-Fructose 1-phosphate <=> D-Fructose 1,6-bisphosphate. ATP + D-Fructose 1-phosphate <=> ADP + D-Fructose 1,6-bisphosphate (R13203, EC 2.7.1.56). Catalysed by 1-phosphofructokinase: fruK (NS506_01753).
D-Mannose <=> D-Mannose 6-phosphate. Protein N(pi)-phospho-L-histidine + D-Mannose <=> Protein histidine + D-Mannose 6-phosphate (R02630, EC 2.7.1.191). Catalysed by mannose PTS system EIIBCA component: NS506_03087.
D-Fructose <=> D-Fructose 1-phosphate. Protein N(pi)-phospho-L-histidine + D-Fructose <=> Protein histidine + D-Fructose 1-phosphate (R03232, EC 2.7.1.202). Catalysed by fructose PTS system EIIBC or EIIC component: fruB (NS506_01754).
beta-D-Glucose <=> beta-D-Glucose 6-phosphate. ATP + beta-D-Glucose <=> ADP + beta-D-Glucose 6-phosphate (R01600, EC 2.7.1.2). Catalysed by glucokinase: NS506_00162, NS506_02334, NS506_03327.
beta-D-Glucose <=> beta-D-Glucose 6-phosphate. Polyphosphate + beta-D-Glucose <=> Polyphosphate + beta-D-Glucose 6-phosphate (R02187, EC 2.7.1.63). Catalysed by polyphosphate glucokinase: ppgK.
alpha-D-Glucose 6-phosphate <=> alpha-D-Glucose. Protein N(pi)-phospho-L-histidine + D-Glucose <=> Protein histidine + alpha-D-Glucose 6-phosphate (R02738, EC 2.7.1.199). Catalysed by sugar PTS system EIIA component: gamP (NS506_04217).
CTP <=> CMP. CTP + H2O <=> CMP + Diphosphate (R00515, EC 3.6.1.9, 3.6.1.-). Catalysed by nucleoside triphosphate diphosphatase: rdgB; nucleoside triphosphate pyrophosphatase: NS506_07301.
CMP <=> Cytidine. CMP + H2O <=> Cytidine + Orthophosphate (R00511, EC 3.1.3.5). Catalysed by 5'-nucleotidase: NS506_06978; 5'-nucleotidase: NS506_01162.
Cytidine <=> Uridine. Cytidine + H2O <=> Uridine + Ammonia (R01878, EC 3.5.4.5). Catalysed by cytidine deaminase: NS506_07347.
Uracil <=> Cytosine. Cytosine + H2O <=> Uracil + Ammonia (R00974, EC 3.5.4.1). Catalysed by cytosine/creatinine deaminase: NS506_05611; cytosine/creatinine deaminase: NS506_06328.
Cytidine <=> Cytosine. Cytidine + Orthophosphate <=> Cytosine + alpha-D-Ribose 1-phosphate (R02296, EC 2.4.2.2). Catalysed by purine/pyrimidine-nucleoside phosphorylase: NS506_05585.
CDP <=> CMP. ATP + CMP <=> ADP + CDP (R00512, EC 2.7.4.25). Catalysed by CMP/dCMP kinase: NS506_05652.
dCTP <=> dUTP. dCTP + H2O <=> dUTP + Ammonia (R02325, EC 3.5.4.13). Catalysed by dCTP deaminase: NS506_01076.
dUDP <=> dUMP. ATP + dUMP <=> ADP + dUDP (R02098, EC 2.7.4.9). Catalysed by dTMP kinase: NS506_02084.
dUTP <=> UTP. UTP + Formate <=> dUTP + CO2 + H2O (R11635, EC 1.1.98.6). Catalysed by ribonucleoside-triphosphate reductase (formate): nrdD.
CTP <=> dCTP. CTP + Formate <=> dCTP + CO2 + H2O (R11636, EC 1.1.98.6). Catalysed by ribonucleoside-triphosphate reductase (formate): nrdD.
L-Serine <=> Dehydroalanine. L-Serine <=> Dehydroalanine + H2O (R00590, EC 4.3.1.17). Catalysed by L-serine dehydratase: sdaA.
L-Serine <=> L-Cysteine. L-Serine + Hydrogen sulfide <=> L-Cysteine + H2O (R00891, EC 4.2.1.22). Catalysed by cystathionine beta-synthase: NS506_01687, NS506_01758, NS506_02214.
L-Serine <=> 5,10-Methylenetetrahydromethanopterin. L-Serine + 5,6,7,8-Tetrahydromethanopterin <=> 5,10-Methylenetetrahydromethanopterin + Glycine + H2O (R09099, EC 2.1.2.1). Catalysed by glycine hydroxymethyltransferase: glyA.
Chitobiose <=> N-Acetyl-D-glucosamine. Chitobiose + H2O <=> 2 N-Acetyl-D-glucosamine (R00022, EC 3.2.1.52). Catalysed by beta-N-acetylhexosaminidase: nagZ (NS506_01060); hexosaminidase: NS506_01546.
Uroporphyrinogen I <=> Coproporphyrinogen I. Uroporphyrinogen I <=> Coproporphyrinogen I + 4 CO2 (R04972, EC 4.1.1.37). Catalysed by uroporphyrinogen decarboxylase: hemE.
Protoporphyrin <=> Magnesium protoporphyrin. ATP + Protoporphyrin + Magnesium cation + H2O <=> ADP + Orthophosphate + Magnesium protoporphyrin + 2 H+ (R03877, EC 6.6.1.1). Catalysed by magnesium chelatase subunit D: chlD (NS506_06356).
Heme <=> Heme O. Heme + H2O + trans,trans-Farnesyl diphosphate <=> Heme O + Diphosphate (R07411, EC 2.5.1.141). Catalysed by heme o synthase: cyoE (NS506_04207).
Heme O <=> Heme A. Heme O + H2O + 2 Acceptor <=> Heme A + 2 Reduced acceptor (R07412, EC 1.17.99.9). Catalysed by heme a synthase: NS506_04235.
Heme <=> Biliverdin. Heme + 6 Reduced ferredoxin + 3 Oxygen + 6 H+ <=> Biliverdin + Fe2+ + CO + 6 Oxidized ferredoxin + 3 H2O (R11579, EC 1.14.15.20). Catalysed by heme oxygenase (biliverdin-producing, ferredoxin): hmoX (NS506_00356).
Hydroxyproline <=> L-1-Pyrroline-3-hydroxy-5-carboxylate. Hydroxyproline + NAD+ <=> L-1-Pyrroline-3-hydroxy-5-carboxylate + NADH + H+ (R03291, EC 1.5.1.2). Catalysed by pyrroline-5-carboxylate reductase: proC.
Hydroxyproline <=> L-1-Pyrroline-3-hydroxy-5-carboxylate. Hydroxyproline + NADP+ <=> L-1-Pyrroline-3-hydroxy-5-carboxylate + NADPH + H+ (R03293, EC 1.5.1.2). Catalysed by pyrroline-5-carboxylate reductase: proC.
alpha-D-Ribose 1-phosphate <=> D-Ribose 5-phosphate (R01057, EC 5.4.2.2). Catalysed by phosphoglucomutase: NS506_02588.
UMP <=> UTP. UTP + H2O <=> UMP + Diphosphate (R00662, EC 3.6.1.9, 3.6.1.-). Catalysed by nucleoside triphosphate diphosphatase: rdgB; nucleoside triphosphate pyrophosphatase: NS506_07301.
UMP <=> Uridine. UMP + H2O <=> Uridine + Orthophosphate (R00963, EC 3.1.3.5). Catalysed by 5'-nucleotidase: NS506_06978; 5'-nucleotidase: NS506_01162.
UMP <=> Uracil. UMP + Diphosphate <=> Uracil + 5-Phospho-alpha-D-ribose 1-diphosphate (R00966, EC 2.4.2.9). Catalysed by pyrimidine operon attenuation protein / uracil phosphoribosyltransferase: pyrR (NS506_04105).
Thiamin diphosphate <=> Thiamin monophosphate. Thiamin diphosphate + H2O <=> Thiamin monophosphate + Orthophosphate (R00615, EC 3.6.1.-). Catalysed by ribosome biogenesis GTPase / thiamine phosphate phosphatase: rsgA, NS506_02111.
Thiamin diphosphate <=> Thiamin triphosphate. Thiamin diphosphate + ADP <=> Thiamin triphosphate + AMP (R11319, EC 2.7.4.3). Catalysed by adenylate kinase: NS506_07558.
1-Phosphatidyl-D-myo-inositol <=> Inositol 1-phosphate. 1-Phosphatidyl-D-myo-inositol + H2O <=> Inositol 1-phosphate + 1,2-Diacyl-sn-glycerol (R03332, EC 3.1.4.3, 4.6.1.13). Catalysed by phospholipase C: NS506_01724, NS506_02314, NS506_03591, NS506_06319, NS506_07372; 1-phosphatidylinositol phosphodiesterase: NS506_03981.
Inositol 1-phosphate <=> myo-Inositol. Inositol 1-phosphate + H2O <=> myo-Inositol + Orthophosphate (R01185, EC 3.1.3.25). Catalysed by myo-inositol-1(or 4)-monophosphatase: impA, NS506_03504, NS506_05875.
myo-Inositol <=> 2,4,6/3,5-Pentahydroxycyclohexanone. myo-Inositol + NAD+ <=> 2,4,6/3,5-Pentahydroxycyclohexanone + NADH + H+ (R01183, EC 1.1.1.18). Catalysed by myo-inositol 2-dehydrogenase / D-chiro-inositol 1-dehydrogenase: NS506_05509.
2,4,6/3,5-Pentahydroxycyclohexanone <=> 3D-3,5/4-Trihydroxycyclohexane-1,2-dione. 2,4,6/3,5-Pentahydroxycyclohexanone <=> 3D-3,5/4-Trihydroxycyclohexane-1,2-dione + H2O (R02782, EC 4.2.1.44). Catalysed by inosose dehydratase: NS506_05506.
3D-3,5/4-Trihydroxycyclohexane-1,2-dione <=> 5-Deoxy-D-glucuronate. 3D-3,5/4-Trihydroxycyclohexane-1,2-dione + H2O <=> 5-Deoxy-D-glucuronate (R08603, EC 3.7.1.22). Catalysed by 3D-(3,5/4)-trihydroxycyclohexane-1,2-dione acylhydrolase (decyclizing): iolD (NS506_05499).
5-Deoxy-D-glucuronate <=> 2-Deoxy-5-keto-D-gluconic acid (R08503, EC 5.3.1.30). Catalysed by 5-deoxy-glucuronate isomerase: iolB (NS506_05500).
1-Phosphatidyl-D-myo-inositol <=> Phosphatidyl-myo-inositol monomannoside. GDP-D-mannose + 1-Phosphatidyl-D-myo-inositol <=> GDP + Phosphatidyl-myo-inositol monomannoside (R12038, EC 2.4.1.345). Catalysed by phosphatidyl-myo-inositol alpha-mannosyltransferase: pimA (NS506_03888).
Phosphatidyl-myo-inositol monomannoside <=> Triacylated phosphatidyl-myo-inositol monomannoside. Acyl-CoA + Phosphatidyl-myo-inositol monomannoside <=> CoA + Triacylated phosphatidyl-myo-inositol monomannoside (R12039, EC 2.3.1.265). Catalysed by phosphatidylinositol dimannoside acyltransferase: lpxL (NS506_03887).
Triacylated phosphatidyl-myo-inositol monomannoside <=> Triacylated phosphatidyl-myo-inositol dimannoside. GDP-D-mannose + Triacylated phosphatidyl-myo-inositol monomannoside <=> GDP + Triacylated phosphatidyl-myo-inositol dimannoside (R12041, EC 2.4.1.346). Catalysed by phosphatidyl-myo-inositol dimannoside synthase: NS506_03322.
Triacylated phosphatidyl-myo-inositol dimannoside <=> Triacylated phosphatidyl-myo-inositol trimannoside. GDP-D-mannose + Triacylated phosphatidyl-myo-inositol dimannoside <=> GDP + Triacylated phosphatidyl-myo-inositol trimannoside (R11994, EC 2.4.1.-). Catalysed by alpha-1,6-mannosyltransferase: pimC (NS506_04715).
Phosphatidyl-myo-inositol monomannoside <=> Phosphatidyl-myo-inositol dimannoside. GDP-D-mannose + Phosphatidyl-myo-inositol monomannoside <=> GDP + Phosphatidyl-myo-inositol dimannoside (R12040, EC 2.4.1.346). Catalysed by phosphatidyl-myo-inositol dimannoside synthase: NS506_03322.
Phosphatidyl-myo-inositol dimannoside <=> Triacylated phosphatidyl-myo-inositol dimannoside. Acyl-CoA + Phosphatidyl-myo-inositol dimannoside <=> CoA + Triacylated phosphatidyl-myo-inositol dimannoside (R12042, EC 2.3.1.265). Catalysed by phosphatidylinositol dimannoside acyltransferase: lpxL.
Menaquinone <=> Menaquinol. Menaquinone + H+ + NADH <=> Menaquinol + NAD+ (R02964, EC 1.6.5.2). Catalysed by NAD(P)H dehydrogenase (quinone): qorB (NS506_00249).
